Fatty acid oxidation in Escherichia coli 3 3884
Subsystem of AGORA2 Escherichia coli 3 3884, a genome-scale metabolic model of Escherichia coli 3 3884, version 2.01. It holds 21 reactions and 20 genes.

- Acetyl-CoA + Butanoyl-CoA ⇌ 3-Oxohexanoyl-CoA + CoA in the cytosol. acetyl-CoA C-acyltransferase (butanoyl-CoA) (r) (EC 2.3.1.16), encoded by (EC33884_RS25425 or EC33884_RS18520 or WP_000531990.1 or WP_000438729.1) or (EC33884_RS20925 or EC33884_RS18520 or EC33884_RS25425 or WP_000656029.1). MetaNetX MNXR343.
- Acetyl-CoA + Hexanoyl-CoA (n-C6:0CoA) ⇌ 3-Oxooctanoyl-CoA + CoA in the cytosol. acetyl-CoA C-acyltransferase (hexanoyl-CoA) (r) (EC 2.3.1.16), encoded by WP_000531990.1 or WP_000438729.1 or EC33884_RS18520 or EC33884_RS25425. MetaNetX MNXR344.
- Acetyl-CoA + Octanoyl-CoA (n-C8:0CoA) ⇌ 3-Oxodecanoyl-CoA + CoA in the cytosol. acetyl-CoA C-acyltransferase (octanoyl-CoA) (r) (EC 2.3.1.16), encoded by EC33884_RS18520 or WP_000438729.1 or WP_000531990.1 or EC33884_RS25425. MetaNetX MNXR345.
- Acetyl-CoA + Decanoyl-CoA (n-C10:0CoA) ⇌ 3-Oxododecanoyl-CoA + CoA in the cytosol. acetyl-CoA C-acyltransferase (decanoyl-CoA) (r) (EC 2.3.1.16), encoded by WP_000438729.1 or WP_000531990.1 or EC33884_RS18520 or EC33884_RS25425. MetaNetX MNXR346.
- Acetyl-CoA + Dodecanoyl-CoA (n-C12:0CoA) ⇌ 3-Oxotetradecanoyl-CoA + CoA in the cytosol. acetyl-CoA C-acyltransferase (dodecanoyl-CoA) (r) (EC 2.3.1.16), encoded by EC33884_RS25425 or EC33884_RS18520 or WP_000438729.1 or WP_000531990.1. MetaNetX MNXR347.
- Acetyl-CoA + Tetradecanoyl-CoA (n-C14:0CoA) ⇌ 3-oxopalmitoyl-CoA(4-) + CoA in the cytosol. acetyl-CoA C-acyltransferase (tetradecanoyl-CoA) (r) (EC 2.3.1.16), encoded by EC33884_RS18520 or WP_000438729.1 or WP_000531990.1 or EC33884_RS25425. MetaNetX MNXR348.
- H2O + O-Acylcarnitine ⇌ R total + L-Carnitine + H+ in the cytosol. O-Acylcarnitine acylhydrolase, encoded by EC33884_RS09275 or WP_000815435.1.
- L-Carnitine + crotonobetainyl-CoA ⇌ L-Carnitinyl-CoA + crotonobetaine in the cytosol. crotonobetainyl-CoA: carnitine CoA transferase (EC 2.8.3.21), encoded by EC33884_RS22315. MetaNetX MNXR94174.
- gamma-butyrobetainyl-CoA + NAD+ ⇌ crotonobetainyl-CoA + H+ + NADH in the cytosol. Butyrobetainyl-CoA conversion to crotonobetainyl-CoA, no gene assigned.
- cis,cis-11,14-eicosadienoyl-CoA + H2O → CoA + Cis,Cis-11,14-Eicosadienoic Acid + H+ in the cytosol. Acylcoa Hydrolase, Cis, Cis-11, 14-Eicosadienoyl Coenzyme A, encoded by EC33884_RS11560 or EC33884_RS17530.
- (13Z,16Z)-Docosadi-13,16-enoyl-CoA + H2O ⇌ CoA + 13,16-Docosadienoic acid + 2 H+ in the cytosol. (13Z,16Z)-Docosadi-13,16-enoyl-CoA hydrolase, encoded by EC33884_RS11560 or EC33884_RS17530.
- H2O + Octanoyl-ACP (n-C8:0ACP) → acyl carrier protein + H+ + octanoate (n-C8:0) in the cytosol. fatty-acyl-ACP hydrolase (EC 3.1.2.21), encoded by EC33884_RS11560 or EC33884_RS17530. MetaNetX MNXR82687.
- acyl carrier protein + Acetyl-CoA ⇌ Acetyl-ACP + CoA in the cytosol. Acetyl Coenzyme A Acp Transacylase (EC 2.3.1.38), encoded by EC33884_RS07200 and EC33884_RS07180. MetaNetX MNXR35617.
- Decanoyl-ACP (n-C10:0ACP) + H2O ⇌ acyl carrier protein + caprate + H+ in the cytosol. fatty-acyl-ACP hydrolase, encoded by EC33884_RS17530 or EC33884_RS11560.
- acyl carrier protein + Malonyl-CoA ⇌ CoA + Malonyl-[acyl-carrier protein] in the cytosol. Malonyl Coenzyme A-Acp Transacylase (EC 2.3.1.85), encoded by EC33884_RS07195. MetaNetX MNXR35619.
- (S)-3-Hydroxyacyl-CoA + NAD+ ⇌ 3-Oxoacyl-CoA + H+ + NADH in the cytosol. (3S)-3-Hydroxyacyl-CoA:NAD+ oxidoreductase, encoded by EC33884_RS25420 or EC33884_RS18515.
- clupanodonyl CoA + H2O → clupanodonic acid + CoA + H+ in the cytosol. Palmitoyl Coenzyme A Hydrolase (EC 3.1.2.2), encoded by EC33884_RS11560 or EC33884_RS17530.
- 11Z,14Z,17Z-Eicosatrienoyl Coenzyme A + H2O → 11,14,17-Eicosatrienoic acid + CoA + H+ in the cytosol. Palmitoyl Coenzyme A Hydrolase (EC 3.1.2.2), encoded by EC33884_RS11560 or EC33884_RS17530.
- adrenyl coenzyme A + H2O → adrenic acid + CoA + H+ in the cytosol. Palmitoyl Coenzyme A Hydrolase (EC 3.1.2.2), encoded by EC33884_RS11560 or EC33884_RS17530.
- O2 + Palmitoyl-CoA (n-C16:0CoA) + All-trans-Retinol → Retinyl Palmitate + CoA + H2O in the cytosol. Palmitoyl-CoA:retinol O-acyltransferase, encoded by EC33884_RS18300 or WP_000582978.1 or WP_000086722.1.
- H2O + leukotriene C4(2-) ⇌ L-glutamate + Leukotriene D4 in the cytosol. (5-Glutamyl)-Peptide:Amino-Acid 5-Glutamyltransferase Arachidonic Acid Metabolism (EC 3.4.19.14), encoded by WP_000513775.1. MetaNetX MNXR100134.

Genes: EC33884_RS25425, EC33884_RS18520, WP_000531990.1, WP_000438729.1, EC33884_RS20925, WP_000656029.1, EC33884_RS09275, WP_000815435.1, EC33884_RS07200, EC33884_RS07180, EC33884_RS11560, EC33884_RS17530, EC33884_RS22315, EC33884_RS25420, EC33884_RS18515, EC33884_RS07195, EC33884_RS18300, WP_000582978.1, WP_000086722.1, WP_000513775.1